# Metabolic pathways - Candidatus Fokinia solitaria (part 1 of 2)
KEGG pathway fso01100
Organism: Candidatus Fokinia solitaria (Prokaryotes > Bacteria > Alphaproteobacteria > Fokinia)
Derived from the reference map by orthology, which does not show that the pathway is active here.
Class: Pathway map

[Fatty acid biosynthesis, elongation (module M00083, complete in this genome)]
(1) Acetyl-[acyl-carrier protein] + Malonyl-[acyl-carrier protein] <=> Acetoacetyl-[acp]. Acetyl-[acyl-carrier protein] + Malonyl-[acyl-carrier protein] <=> Acetoacetyl-[acp] + CO2 + Acyl-carrier protein (R04355, EC 2.3.1.179). Catalysed by 3-oxoacyl-[acyl-carrier-protein] synthase II: Fsol_00253.
(2) Acetoacetyl-[acp] <=> (3R)-3-Hydroxybutanoyl-[acyl-carrier protein]. (3R)-3-Hydroxybutanoyl-[acyl-carrier protein] + NADP+ <=> Acetoacetyl-[acp] + NADPH + H+ (R04533, EC 1.1.1.100). Catalysed by 3-oxoacyl-[acyl-carrier protein] reductase: Fsol_00025.
(3) (3R)-3-Hydroxybutanoyl-[acyl-carrier protein] <=> But-2-enoyl-[acyl-carrier protein]. (3R)-3-Hydroxybutanoyl-[acyl-carrier protein] <=> But-2-enoyl-[acyl-carrier protein] + H2O (R04428, EC 4.2.1.59). Catalysed by 3-hydroxyacyl-[acyl-carrier-protein] dehydratase: Fsol_00465.
(4) But-2-enoyl-[acyl-carrier protein] <=> Butyryl-[acp]. Butyryl-[acp] + NAD+ <=> But-2-enoyl-[acyl-carrier protein] + NADH + H+ (R04429, EC 1.3.1.9). Catalysed by enoyl-[acyl-carrier protein] reductase I: Fsol_00720. Alternatively: Butyryl-[acp] + NADP+ <=> But-2-enoyl-[acyl-carrier protein] + NADPH + H+ (R04430, EC 1.3.1.10). Catalysed by enoyl-[acyl-carrier protein] reductase I: Fsol_00720.
(5) Butyryl-[acp] + Malonyl-[acyl-carrier protein] <=> 3-Oxohexanoyl-[acp]. Butyryl-[acp] + Malonyl-[acyl-carrier protein] <=> 3-Oxohexanoyl-[acp] + CO2 + Acyl-carrier protein (R04952, EC 2.3.1.179). Catalysed by 3-oxoacyl-[acyl-carrier-protein] synthase II: Fsol_00253.
(6) 3-Oxohexanoyl-[acp] <=> (3R)-3-Hydroxyhexanoyl-[acyl-carrier protein]. (3R)-3-Hydroxyhexanoyl-[acyl-carrier protein] + NADP+ <=> 3-Oxohexanoyl-[acp] + NADPH + H+ (R04953, EC 1.1.1.100). Catalysed by 3-oxoacyl-[acyl-carrier protein] reductase: Fsol_00025.
(7) (3R)-3-Hydroxyhexanoyl-[acyl-carrier protein] <=> trans-Hex-2-enoyl-[acp]. (3R)-3-Hydroxyhexanoyl-[acyl-carrier protein] <=> trans-Hex-2-enoyl-[acp] + H2O (R04954, EC 4.2.1.59). Catalysed by 3-hydroxyacyl-[acyl-carrier-protein] dehydratase: Fsol_00465.
(8) trans-Hex-2-enoyl-[acp] <=> Hexanoyl-[acp]. Hexanoyl-[acp] + NAD+ <=> trans-Hex-2-enoyl-[acp] + NADH + H+ (R04955, EC 1.3.1.9). Catalysed by enoyl-[acyl-carrier protein] reductase I: Fsol_00720. Alternatively: Hexanoyl-[acp] + NADP+ <=> trans-Hex-2-enoyl-[acp] + NADPH + H+ (R04956, EC 1.3.1.10). Catalysed by enoyl-[acyl-carrier protein] reductase I: Fsol_00720.
(9) Hexanoyl-[acp] + Malonyl-[acyl-carrier protein] <=> 3-Oxooctanoyl-[acp]. Hexanoyl-[acp] + Malonyl-[acyl-carrier protein] <=> 3-Oxooctanoyl-[acp] + CO2 + Acyl-carrier protein (R04957, EC 2.3.1.179). Catalysed by 3-oxoacyl-[acyl-carrier-protein] synthase II: Fsol_00253.
(10) 3-Oxooctanoyl-[acp] <=> (3R)-3-Hydroxyoctanoyl-[acyl-carrier protein]. (3R)-3-Hydroxyoctanoyl-[acyl-carrier protein] + NADP+ <=> 3-Oxooctanoyl-[acp] + NADPH + H+ (R04536, EC 1.1.1.100). Catalysed by 3-oxoacyl-[acyl-carrier protein] reductase: Fsol_00025.
(11) (3R)-3-Hydroxyoctanoyl-[acyl-carrier protein] <=> trans-Oct-2-enoyl-[acp]. (3R)-3-Hydroxyoctanoyl-[acyl-carrier protein] <=> trans-Oct-2-enoyl-[acp] + H2O (R04537, EC 4.2.1.59). Catalysed by 3-hydroxyacyl-[acyl-carrier-protein] dehydratase: Fsol_00465.
(12) trans-Oct-2-enoyl-[acp] <=> Octanoyl-[acp]. Octanoyl-[acp] + NAD+ <=> trans-Oct-2-enoyl-[acp] + NADH + H+ (R04958, EC 1.3.1.9). Catalysed by enoyl-[acyl-carrier protein] reductase I: Fsol_00720. Alternatively: Octanoyl-[acp] + NADP+ <=> trans-Oct-2-enoyl-[acp] + NADPH + H+ (R04959, EC 1.3.1.10). Catalysed by enoyl-[acyl-carrier protein] reductase I: Fsol_00720.
(13) Octanoyl-[acp] + Malonyl-[acyl-carrier protein] <=> 3-Oxodecanoyl-[acp]. Octanoyl-[acp] + Malonyl-[acyl-carrier protein] <=> 3-Oxodecanoyl-[acp] + CO2 + Acyl-carrier protein (R04960, EC 2.3.1.179). Catalysed by 3-oxoacyl-[acyl-carrier-protein] synthase II: Fsol_00253.
(14) 3-Oxodecanoyl-[acp] <=> (3R)-3-Hydroxydecanoyl-[acyl-carrier protein]. (3R)-3-Hydroxydecanoyl-[acyl-carrier protein] + NADP+ <=> 3-Oxodecanoyl-[acp] + NADPH (R04534, EC 1.1.1.100). Catalysed by 3-oxoacyl-[acyl-carrier protein] reductase: Fsol_00025.
(15) (3R)-3-Hydroxydecanoyl-[acyl-carrier protein] <=> trans-Dec-2-enoyl-[acp]. (3R)-3-Hydroxydecanoyl-[acyl-carrier protein] <=> trans-Dec-2-enoyl-[acp] + H2O (R04535, EC 4.2.1.59). Catalysed by 3-hydroxyacyl-[acyl-carrier-protein] dehydratase: Fsol_00465.
(16) trans-Dec-2-enoyl-[acp] <=> Decanoyl-[acp]. Decanoyl-[acp] + NAD+ <=> trans-Dec-2-enoyl-[acp] + NADH + H+ (R04961, EC 1.3.1.9). Catalysed by enoyl-[acyl-carrier protein] reductase I: Fsol_00720. Alternatively: Decanoyl-[acp] + NADP+ <=> trans-Dec-2-enoyl-[acp] + NADPH + H+ (R04962, EC 1.3.1.10). Catalysed by enoyl-[acyl-carrier protein] reductase I: Fsol_00720.
(17) Decanoyl-[acp] + Malonyl-[acyl-carrier protein] <=> 3-Oxododecanoyl-[acp]. Decanoyl-[acp] + Malonyl-[acyl-carrier protein] <=> 3-Oxododecanoyl-[acp] + CO2 + Acyl-carrier protein (R04963, EC 2.3.1.179). Catalysed by 3-oxoacyl-[acyl-carrier-protein] synthase II: Fsol_00253.
(18) 3-Oxododecanoyl-[acp] <=> (3R)-3-Hydroxydodecanoyl-[acyl-carrier protein]. (3R)-3-Hydroxydodecanoyl-[acyl-carrier protein] + NADP+ <=> 3-Oxododecanoyl-[acp] + NADPH + H+ (R04964, EC 1.1.1.100). Catalysed by 3-oxoacyl-[acyl-carrier protein] reductase: Fsol_00025.
(19) (3R)-3-Hydroxydodecanoyl-[acyl-carrier protein] <=> trans-Dodec-2-enoyl-[acp]. (3R)-3-Hydroxydodecanoyl-[acyl-carrier protein] <=> trans-Dodec-2-enoyl-[acp] + H2O (R04965, EC 4.2.1.59). Catalysed by 3-hydroxyacyl-[acyl-carrier-protein] dehydratase: Fsol_00465.
(20) trans-Dodec-2-enoyl-[acp] <=> Dodecanoyl-[acyl-carrier protein]. Dodecanoyl-[acyl-carrier protein] + NAD+ <=> trans-Dodec-2-enoyl-[acp] + NADH + H+ (R04724, EC 1.3.1.9). Catalysed by enoyl-[acyl-carrier protein] reductase I: Fsol_00720. Alternatively: Dodecanoyl-[acyl-carrier protein] + NADP+ <=> trans-Dodec-2-enoyl-[acp] + NADPH + H+ (R04725, EC 1.3.1.10). Catalysed by enoyl-[acyl-carrier protein] reductase I: Fsol_00720.
(21) Dodecanoyl-[acyl-carrier protein] + Malonyl-[acyl-carrier protein] <=> 3-Oxotetradecanoyl-[acp]. Dodecanoyl-[acyl-carrier protein] + Malonyl-[acyl-carrier protein] <=> 3-Oxotetradecanoyl-[acp] + CO2 + Acyl-carrier protein (R04726, EC 2.3.1.179). Catalysed by 3-oxoacyl-[acyl-carrier-protein] synthase II: Fsol_00253.
(22) 3-Oxotetradecanoyl-[acp] <=> (3R)-3-Hydroxytetradecanoyl-[acyl-carrier protein]. (3R)-3-Hydroxytetradecanoyl-[acyl-carrier protein] + NADP+ <=> 3-Oxotetradecanoyl-[acp] + NADPH + H+ (R04566, EC 1.1.1.100). Catalysed by 3-oxoacyl-[acyl-carrier protein] reductase: Fsol_00025.
(23) (3R)-3-Hydroxytetradecanoyl-[acyl-carrier protein] <=> trans-Tetradec-2-enoyl-[acp]. (3R)-3-Hydroxytetradecanoyl-[acyl-carrier protein] <=> trans-Tetradec-2-enoyl-[acp] + H2O (R04568, EC 4.2.1.59). Catalysed by 3-hydroxyacyl-[acyl-carrier-protein] dehydratase: Fsol_00465.
(24) trans-Tetradec-2-enoyl-[acp] <=> Tetradecanoyl-[acp]. Tetradecanoyl-[acp] + NAD+ <=> trans-Tetradec-2-enoyl-[acp] + NADH + H+ (R04966, EC 1.3.1.9). Catalysed by enoyl-[acyl-carrier protein] reductase I: Fsol_00720. Alternatively: Tetradecanoyl-[acp] + NADP+ <=> trans-Tetradec-2-enoyl-[acp] + NADPH + H+ (R04967, EC 1.3.1.10). Catalysed by enoyl-[acyl-carrier protein] reductase I: Fsol_00720.
(25) Tetradecanoyl-[acp] + Malonyl-[acyl-carrier protein] <=> 3-Oxohexadecanoyl-[acp]. Tetradecanoyl-[acp] + Malonyl-[acyl-carrier protein] <=> 3-Oxohexadecanoyl-[acp] + CO2 + Acyl-carrier protein (R04968, EC 2.3.1.179). Catalysed by 3-oxoacyl-[acyl-carrier-protein] synthase II: Fsol_00253.
(26) 3-Oxohexadecanoyl-[acp] <=> (3R)-3-Hydroxypalmitoyl-[acyl-carrier protein]. (3R)-3-Hydroxypalmitoyl-[acyl-carrier protein] + NADP+ <=> 3-Oxohexadecanoyl-[acp] + NADPH + H+ (R04543, EC 1.1.1.100). Catalysed by 3-oxoacyl-[acyl-carrier protein] reductase: Fsol_00025.
(27) (3R)-3-Hydroxypalmitoyl-[acyl-carrier protein] <=> trans-Hexadec-2-enoyl-[acp]. (3R)-3-Hydroxypalmitoyl-[acyl-carrier protein] <=> trans-Hexadec-2-enoyl-[acp] + H2O (R04544, EC 4.2.1.59). Catalysed by 3-hydroxyacyl-[acyl-carrier-protein] dehydratase: Fsol_00465.
(28) trans-Hexadec-2-enoyl-[acp] <=> Hexadecanoyl-[acp]. Hexadecanoyl-[acp] + NAD+ <=> trans-Hexadec-2-enoyl-[acp] + NADH + H+ (R04969, EC 1.3.1.9). Catalysed by enoyl-[acyl-carrier protein] reductase I: Fsol_00720. Alternatively: Hexadecanoyl-[acp] + NADP+ <=> trans-Hexadec-2-enoyl-[acp] + NADPH + H+ (R04970, EC 1.3.1.10). Catalysed by enoyl-[acyl-carrier protein] reductase I: Fsol_00720.

[Deoxyribonucleotide biosynthesis, ADP/GDP/CDP/UDP => dATP/dGTP/dCTP/dUTP (module M00053, complete in this genome)]
(1) ADP <=> dADP. dADP + Thioredoxin disulfide + H2O <=> Thioredoxin + ADP (R02017, EC 1.17.4.1). Catalysed by ribonucleoside-diphosphate reductase alpha chain: Fsol_00146; ribonucleoside-diphosphate reductase beta chain: Fsol_00054.
(2) dADP <=> dATP. ATP + dADP <=> ADP + dATP (R01137, EC 2.7.4.6). Catalysed by nucleoside-diphosphate kinase: Fsol_00247.
(3) New starting compound: GDP <=> dGDP. dGDP + Thioredoxin disulfide + H2O <=> GDP + Thioredoxin (R02019, EC 1.17.4.1). Catalysed by ribonucleoside-diphosphate reductase alpha chain: Fsol_00146; ribonucleoside-diphosphate reductase beta chain: Fsol_00054.
(4) dGDP <=> dGTP. ATP + dGDP <=> ADP + dGTP (R01857, EC 2.7.4.6). Catalysed by nucleoside-diphosphate kinase: Fsol_00247.
(5) New starting compound: CDP <=> dCDP. dCDP + Thioredoxin disulfide + H2O <=> Thioredoxin + CDP (R02024, EC 1.17.4.1). Catalysed by ribonucleoside-diphosphate reductase alpha chain: Fsol_00146; ribonucleoside-diphosphate reductase beta chain: Fsol_00054.
(6) dCDP <=> dCTP. ATP + dCDP <=> ADP + dCTP (R02326, EC 2.7.4.6). Catalysed by nucleoside-diphosphate kinase: Fsol_00247.
(7) New starting compound: UDP <=> dUDP. dUDP + Thioredoxin disulfide + H2O <=> Thioredoxin + UDP (R02018, EC 1.17.4.1). Catalysed by ribonucleoside-diphosphate reductase alpha chain: Fsol_00146; ribonucleoside-diphosphate reductase beta chain: Fsol_00054.
(8) dUDP <=> dUTP. ATP + dUDP <=> ADP + dUTP (R02331, EC 2.7.4.6). Catalysed by nucleoside-diphosphate kinase: Fsol_00247.

[PreQ1 biosynthesis, GTP => 7-Aminomethyl-7-deazaguanine (module M00988, complete in this genome)]
(1) GTP <=> Formamidopyrimidine nucleoside triphosphate. GTP + H2O <=> Formamidopyrimidine nucleoside triphosphate (R00428, EC 3.5.4.16). Catalysed by GTP cyclohydrolase IA: Fsol_00475.
(2) Formamidopyrimidine nucleoside triphosphate <=> 2,5-Diaminopyrimidine nucleoside triphosphate. Formamidopyrimidine nucleoside triphosphate + H2O <=> 2,5-Diaminopyrimidine nucleoside triphosphate + Formate (R05046, EC 3.5.4.16). Catalysed by GTP cyclohydrolase IA: Fsol_00475.
(3) 2,5-Diaminopyrimidine nucleoside triphosphate <=> 2,5-Diamino-6-(5'-triphosphoryl-3',4'-trihydroxy-2'-oxopentyl)-amino-4-oxopyrimidine (R05048, EC 3.5.4.16). Catalysed by GTP cyclohydrolase IA: Fsol_00475.
(4) 2,5-Diamino-6-(5'-triphosphoryl-3',4'-trihydroxy-2'-oxopentyl)-amino-4-oxopyrimidine <=> 7,8-Dihydroneopterin 3'-triphosphate. 7,8-Dihydroneopterin 3'-triphosphate + H2O <=> 2,5-Diamino-6-(5'-triphosphoryl-3',4'-trihydroxy-2'-oxopentyl)-amino-4-oxopyrimidine (R04639, EC 3.5.4.16). Catalysed by GTP cyclohydrolase IA: Fsol_00475.
(5) 7,8-Dihydroneopterin 3'-triphosphate <=> 6-Carboxy-5,6,7,8-tetrahydropterin. 7,8-Dihydroneopterin 3'-triphosphate + H2O <=> 6-Carboxy-5,6,7,8-tetrahydropterin + Acetaldehyde + Triphosphate (R09959, EC 4.1.2.50). Catalysed by 6-pyruvoyltetrahydropterin/6-carboxytetrahydropterin synthase: Fsol_00079.
(6) 6-Carboxy-5,6,7,8-tetrahydropterin <=> 7-Carboxy-7-carbaguanine. 6-Carboxy-5,6,7,8-tetrahydropterin <=> 7-Carboxy-7-carbaguanine + Ammonia (R10002, EC 4.3.99.3). Catalysed by 7-carboxy-7-deazaguanine synthase: Fsol_00481.
(7) 7-Carboxy-7-carbaguanine <=> 7-Cyano-7-carbaguanine. 2 ATP + Ammonia + 7-Carboxy-7-carbaguanine <=> 2 AMP + 2 Diphosphate + 7-Cyano-7-carbaguanine (R09978, EC 6.3.4.20). Catalysed by 7-cyano-7-deazaguanine synthase: Fsol_00541.
(8) 7-Cyano-7-carbaguanine <=> 7-Aminomethyl-7-carbaguanine. 7-Aminomethyl-7-carbaguanine + 2 NADP+ <=> 7-Cyano-7-carbaguanine + 2 NADPH + 2 H+ (R07605, EC 1.7.1.13). Catalysed by 7-cyano-7-deazaguanine reductase: Fsol_00127.

[UDP-MurNAc biosynthesis, Fru-6P => UDP-MurNAc (module M00995, complete in this genome)]
(1) D-Fructose 6-phosphate <=> D-Glucosamine 6-phosphate. L-Glutamine + D-Fructose 6-phosphate <=> L-Glutamate + D-Glucosamine 6-phosphate (R00768, EC 2.6.1.16). Catalysed by glutamine---fructose-6-phosphate transaminase (isomerizing): Fsol_00361.
(2) D-Glucosamine 6-phosphate <=> alpha-D-Glucosamine 1-phosphate. alpha-D-Glucosamine 1-phosphate <=> D-Glucosamine 6-phosphate (R02060, EC 5.4.2.10). Catalysed by phosphoglucosamine mutase: Fsol_00304.
(3) alpha-D-Glucosamine 1-phosphate <=> N-Acetyl-alpha-D-glucosamine 1-phosphate. Acetyl-CoA + alpha-D-Glucosamine 1-phosphate <=> CoA + N-Acetyl-alpha-D-glucosamine 1-phosphate (R05332, EC 2.3.1.157). Catalysed by bifunctional UDP-N-acetylglucosamine pyrophosphorylase / glucosamine-1-phosphate N-acetyltransferase: Fsol_00264.
(4) N-Acetyl-alpha-D-glucosamine 1-phosphate <=> UDP-N-acetyl-alpha-D-glucosamine. UTP + N-Acetyl-alpha-D-glucosamine 1-phosphate <=> Diphosphate + UDP-N-acetyl-alpha-D-glucosamine (R00416, EC 2.7.7.23). Catalysed by bifunctional UDP-N-acetylglucosamine pyrophosphorylase / glucosamine-1-phosphate N-acetyltransferase: Fsol_00264.
(5) UDP-N-acetyl-alpha-D-glucosamine <=> UDP-N-acetyl-3-(1-carboxyvinyl)-D-glucosamine. Phosphoenolpyruvate + UDP-N-acetyl-alpha-D-glucosamine <=> UDP-N-acetyl-3-(1-carboxyvinyl)-D-glucosamine + Orthophosphate (R00660, EC 2.5.1.7). Catalysed by UDP-N-acetylglucosamine 1-carboxyvinyltransferase: Fsol_00613.
(6) UDP-N-acetyl-3-(1-carboxyvinyl)-D-glucosamine <=> UDP-N-acetylmuramate. UDP-N-acetylmuramate + NAD+ <=> UDP-N-acetyl-3-(1-carboxyvinyl)-D-glucosamine + NADH + H+ (R03191, EC 1.3.1.98). Catalysed by UDP-N-acetylmuramate dehydrogenase: Fsol_00468. Alternatively: UDP-N-acetylmuramate + NADP+ <=> UDP-N-acetyl-3-(1-carboxyvinyl)-D-glucosamine + NADPH + H+ (R03192, EC 1.3.1.98). Catalysed by UDP-N-acetylmuramate dehydrogenase: Fsol_00468.

[Pyrimidine deoxyribonucleotide biosynthesis, UDP => dTTP (module M00938, complete in this genome)]
(1) UDP <=> dUDP. Reaction R02018 (Fsol_00146, Fsol_00054), as in step 7 of module M00053.
(2) dUDP <=> dUTP. Reaction R02331 (Fsol_00247), as in step 8 of module M00053.
(3) dUTP <=> dUMP. dUTP + H2O <=> dUMP + Diphosphate (R02100, EC 3.6.1.23). Catalysed by dUTP diphosphatase: Fsol_00435.
(4) dUMP <=> dTMP. 5,10-Methylenetetrahydrofolate + dUMP + NADPH + H+ <=> Tetrahydrofolate + dTMP + NADP+ (R06613, EC 2.1.1.148). Catalysed by thymidylate synthase (FAD): Fsol_00662.
(5) dTMP <=> dTDP. ATP + dTMP <=> ADP + dTDP (R02094, EC 2.7.4.9). Catalysed by dTMP kinase: Fsol_00442.
(6) dTDP <=> dTTP. ATP + dTDP <=> ADP + dTTP (R02093, EC 2.7.4.6). Catalysed by nucleoside-diphosphate kinase: Fsol_00247.

[Pyrimidine ribonucleotide biosynthesis, UMP => UDP/UTP,CDP/CTP (module M00052, complete in this genome)]
(1) UMP <=> UDP. ATP + UMP <=> ADP + UDP (R00158, EC 2.7.4.22). Catalysed by uridylate kinase: Fsol_00587.
(2) UDP <=> UTP. ATP + UDP <=> ADP + UTP (R00156, EC 2.7.4.6). Catalysed by nucleoside-diphosphate kinase: Fsol_00247.
(3) UTP <=> CTP. ATP + UTP + Ammonia <=> ADP + Orthophosphate + CTP (R00571, EC 6.3.4.2). Catalysed by CTP synthase: Fsol_00255. Alternatively: ATP + UTP + L-Glutamine + H2O <=> ADP + Orthophosphate + CTP + L-Glutamate (R00573, EC 6.3.4.2). Catalysed by CTP synthase: Fsol_00255.
(4) CTP <=> CDP. ATP + CDP <=> ADP + CTP (R00570, EC 2.7.4.6). Catalysed by nucleoside-diphosphate kinase: Fsol_00247.

[Biotin biosynthesis, pimeloyl-ACP/CoA => biotin (module M00123, complete in this genome)]
(1) Pimeloyl-[acyl-carrier protein] <=> 8-Amino-7-oxononanoate. Pimeloyl-[acyl-carrier protein] + L-Alanine <=> 8-Amino-7-oxononanoate + Acyl-carrier protein + CO2 (R10124, EC 2.3.1.47). Catalysed by 8-amino-7-oxononanoate synthase: Fsol_00317.
(2) New starting compound: Pimeloyl-CoA <=> 8-Amino-7-oxononanoate. Pimeloyl-CoA + L-Alanine <=> 8-Amino-7-oxononanoate + CoA + CO2 (R03210, EC 2.3.1.47). Catalysed by 8-amino-7-oxononanoate synthase: Fsol_00317.
(3) 8-Amino-7-oxononanoate <=> 7,8-Diaminononanoate. S-Adenosyl-L-methionine + 8-Amino-7-oxononanoate <=> S-Adenosyl-4-methylthio-2-oxobutanoate + 7,8-Diaminononanoate (R03231, EC 2.6.1.62). Catalysed by adenosylmethionine---8-amino-7-oxononanoate aminotransferase: Fsol_00313.
(4) 7,8-Diaminononanoate <=> Dethiobiotin. ATP + 7,8-Diaminononanoate + CO2 <=> ADP + Orthophosphate + Dethiobiotin (R03182, EC 6.3.3.3). Catalysed by dethiobiotin synthetase: Fsol_00314.
(5) Dethiobiotin <=> Biotin. Dethiobiotin + Sulfur donor + 2 S-Adenosyl-L-methionine + 2 e- + 2 H+ <=> Biotin + 2 L-Methionine + 2 5'-Deoxyadenosine (R01078, EC 2.8.1.6). Catalysed by biotin synthase: Fsol_00312.

[Lipoic acid biosynthesis, plants and bacteria, octanoyl-ACP => dihydrolipoyl-E2/H (module M00881, complete in this genome)]
(1) Octanoyl-[acp] <=> [Lipoyl-carrier protein E2]-N6-octanoyl-L-lysine. Octanoyl-[acp] + Lipoyl-carrier protein E2 <=> [Lipoyl-carrier protein E2]-N6-octanoyl-L-lysine + Acyl-carrier protein (R12427, EC 2.3.1.181). Catalysed by lipoyl(octanoyl) transferase: Fsol_00219.
(2) [Lipoyl-carrier protein E2]-N6-octanoyl-L-lysine <=> Enzyme N6-(dihydrolipoyl)lysine. [Lipoyl-carrier protein E2]-N6-octanoyl-L-lysine + [Fe-S] cluster scaffold protein carrying a [4Fe-4S]2+ cluster + 2 S-Adenosyl-L-methionine + 2 Reduced [2Fe-2S] ferredoxin + 8 H+ <=> Enzyme N6-(dihydrolipoyl)lysine + [Fe-S] cluster scaffold protein + 2 Hydrogen sulfide + 4 Fe2+ + 2 L-Methionine + 2 5'-Deoxyadenosine + 2 Oxidized [2Fe-2S] ferredoxin (R12423, EC 2.8.1.8). Catalysed by lipoyl synthase: Fsol_00658.
(3) From the substrate of step 1: Octanoyl-[acp] <=> [Glycine cleavage system H]-N6-octanoyl-L-lysine. Octanoyl-[acp] + Glycine cleavage system H <=> [Glycine cleavage system H]-N6-octanoyl-L-lysine + Acyl-carrier protein (R12428, EC 2.3.1.181). Catalysed by lipoyl(octanoyl) transferase: Fsol_00219.
(4) [Glycine cleavage system H]-N6-octanoyl-L-lysine <=> Dihydrolipoylprotein. [Glycine cleavage system H]-N6-octanoyl-L-lysine + [Fe-S] cluster scaffold protein carrying a [4Fe-4S]2+ cluster + 2 S-Adenosyl-L-methionine + 2 Reduced [2Fe-2S] ferredoxin + 8 H+ <=> Dihydrolipoylprotein + [Fe-S] cluster scaffold protein + 2 Hydrogen sulfide + 4 Fe2+ + 2 L-Methionine + 2 5'-Deoxyadenosine + 2 Oxidized [2Fe-2S] ferredoxin (R12424, EC 2.8.1.8). Catalysed by lipoyl synthase: Fsol_00658.

[Phosphatidylethanolamine (PE) biosynthesis, PA => PS => PE (module M00093, complete in this genome)]
(1) Phosphatidate <=> CDP-diacylglycerol. CTP + Phosphatidate <=> Diphosphate + CDP-diacylglycerol (R01799, EC 2.7.7.41). Catalysed by phosphatidate cytidylyltransferase: Fsol_00646.
(2) CDP-diacylglycerol <=> Phosphatidylserine. CDP-diacylglycerol + L-Serine <=> CMP + Phosphatidylserine (R01800, EC 2.7.8.8). Catalysed by CDP-diacylglycerol---serine O-phosphatidyltransferase: Fsol_00130.
(3) Phosphatidylserine <=> Phosphatidylethanolamine. Phosphatidylserine <=> Phosphatidylethanolamine + CO2 (R02055, EC 4.1.1.65). Catalysed by phosphatidylserine decarboxylase: Fsol_00308.

[Glutathione biosynthesis, glutamate => glutathione (module M00118, complete in this genome)]
(1) L-Glutamate <=> gamma-L-Glutamyl-L-cysteine. ATP + L-Glutamate + L-Cysteine <=> ADP + Orthophosphate + gamma-L-Glutamyl-L-cysteine (R00894, EC 6.3.2.2). Catalysed by glutamate---cysteine ligase: Fsol_00098.
(2) gamma-L-Glutamyl-L-cysteine <=> Glutathione. ATP + gamma-L-Glutamyl-L-cysteine + Glycine <=> ADP + Orthophosphate + Glutathione (R00497, EC 6.3.2.3). Catalysed by glutathione synthase: Fsol_00596.

[CAM (Crassulacean acid metabolism), light (module M00169, complete in this genome)]
(1) (S)-Malate <=> Pyruvate + CO2. (S)-Malate + NADP+ <=> Pyruvate + CO2 + NADPH + H+ (R00216, EC 1.1.1.40). Catalysed by malate dehydrogenase (oxaloacetate-decarboxylating)(NADP+): Fsol_00740.
(2) Pyruvate <=> Phosphoenolpyruvate. ATP + Pyruvate + Orthophosphate <=> AMP + Phosphoenolpyruvate + Diphosphate (R00206, EC 2.7.9.1). Catalysed by pyruvate, orthophosphate dikinase: Fsol_00748.

[Tetrahydrofolate biosynthesis, GTP => THF (module M00126, partly present)]
(1) GTP <=> Formamidopyrimidine nucleoside triphosphate. Reaction R00428 (Fsol_00475), as in step 1 of module M00988.
(2) Formamidopyrimidine nucleoside triphosphate <=> 2,5-Diaminopyrimidine nucleoside triphosphate. Reaction R05046 (Fsol_00475), as in step 2 of module M00988.
(3) 2,5-Diaminopyrimidine nucleoside triphosphate <=> 2,5-Diamino-6-(5'-triphosphoryl-3',4'-trihydroxy-2'-oxopentyl)-amino-4-oxopyrimidine. Reaction R05048 (Fsol_00475), as in step 3 of module M00988.
(4) 2,5-Diamino-6-(5'-triphosphoryl-3',4'-trihydroxy-2'-oxopentyl)-amino-4-oxopyrimidine <=> 7,8-Dihydroneopterin 3'-triphosphate. Reaction R04639 (Fsol_00475), as in step 4 of module M00988.
(5) 7,8-Dihydroneopterin 3'-triphosphate <=> Dihydroneopterin phosphate. Reaction R04638. No gene is listed for this step.
(6) Dihydroneopterin phosphate <=> 7,8-Dihydroneopterin. Reaction R04621. No gene is listed for this step.
(7) 7,8-Dihydroneopterin <=> 6-(Hydroxymethyl)-7,8-dihydropterin. 7,8-Dihydroneopterin <=> Glycolaldehyde + 6-(Hydroxymethyl)-7,8-dihydropterin (R03504, EC 4.1.2.25). Catalysed by 7,8-dihydroneopterin aldolase/epimerase/oxygenase: Fsol_00413.
(8) 6-(Hydroxymethyl)-7,8-dihydropterin <=> 6-Hydroxymethyl-7,8-dihydropterin diphosphate. ATP + 6-(Hydroxymethyl)-7,8-dihydropterin <=> AMP + 6-Hydroxymethyl-7,8-dihydropterin diphosphate (R03503, EC 2.7.6.3). Catalysed by 2-amino-4-hydroxy-6-hydroxymethyldihydropteridine diphosphokinase / dihydropteroate synthase: Fsol_00743.
(9) From the product of step 7: 6-(Hydroxymethyl)-7,8-dihydropterin <=> Dihydropteroate. 6-(Hydroxymethyl)-7,8-dihydropterin + 4-Aminobenzoate <=> Dihydropteroate + H2O (R03066, EC 2.5.1.15). Catalysed by 2-amino-4-hydroxy-6-hydroxymethyldihydropteridine diphosphokinase / dihydropteroate synthase: Fsol_00743.
(10) From the product of step 8: 6-Hydroxymethyl-7,8-dihydropterin diphosphate <=> Dihydropteroate. 6-Hydroxymethyl-7,8-dihydropterin diphosphate + 4-Aminobenzoate <=> Diphosphate + Dihydropteroate (R03067, EC 2.5.1.15). Catalysed by 2-amino-4-hydroxy-6-hydroxymethyldihydropteridine diphosphokinase / dihydropteroate synthase: Fsol_00743.
(11) Dihydropteroate <=> Dihydrofolate. ATP + Dihydropteroate + L-Glutamate <=> ADP + Orthophosphate + Dihydrofolate (R02237, EC 6.3.2.12, 6.3.2.17). Catalysed by dihydrofolate synthase / folylpolyglutamate synthase: Fsol_00063.
(12) Dihydrofolate <=> Tetrahydrofolate. Reaction R00936 or R00939. No gene is listed for this step.

[Pimeloyl-ACP biosynthesis, BioC-BioH pathway, malonyl-ACP => pimeloyl-ACP (module M00572, partly present)]
(1) Malonyl-[acyl-carrier protein] <=> Malonyl-[acp] methyl ester. Reaction R09543. No gene is listed for this step.
(2) Malonyl-[acp] methyl ester <=> 3-Ketoglutaryl-[acp] methyl ester. Malonyl-[acp] methyl ester + Malonyl-[acyl-carrier protein] <=> 3-Ketoglutaryl-[acp] methyl ester + CO2 + Acyl-carrier protein (R10115, EC 2.3.1.179). Catalysed by 3-oxoacyl-[acyl-carrier-protein] synthase II: Fsol_00253.
(3) 3-Ketoglutaryl-[acp] methyl ester <=> 3-Hydroxyglutaryl-[acp] methyl ester. 3-Ketoglutaryl-[acp] methyl ester + NADPH + H+ <=> 3-Hydroxyglutaryl-[acp] methyl ester + NADP+ (R10116, EC 1.1.1.100). Catalysed by 3-oxoacyl-[acyl-carrier protein] reductase: Fsol_00025.
(4) 3-Hydroxyglutaryl-[acp] methyl ester <=> Enoylglutaryl-[acp] methyl ester. 3-Hydroxyglutaryl-[acp] methyl ester <=> Enoylglutaryl-[acp] methyl ester + H2O (R10117, EC 4.2.1.59). Catalysed by 3-hydroxyacyl-[acyl-carrier-protein] dehydratase: Fsol_00465.
(5) Enoylglutaryl-[acp] methyl ester <=> Glutaryl-[acp] methyl ester. Enoylglutaryl-[acp] methyl ester + NADPH + H+ <=> Glutaryl-[acp] methyl ester + NADP+ (R10118, EC 1.3.1.10). Catalysed by enoyl-[acyl-carrier protein] reductase I: Fsol_00720.
(6) Glutaryl-[acp] methyl ester <=> 3-Ketopimeloyl-[acp] methyl ester. Glutaryl-[acp] methyl ester + Malonyl-[acyl-carrier protein] <=> 3-Ketopimeloyl-[acp] methyl ester + CO2 + Acyl-carrier protein (R10119, EC 2.3.1.179). Catalysed by 3-oxoacyl-[acyl-carrier-protein] synthase II: Fsol_00253.
(7) 3-Ketopimeloyl-[acp] methyl ester <=> 3-Hydroxypimeloyl-[acp] methyl ester. 3-Ketopimeloyl-[acp] methyl ester + NADPH + H+ <=> 3-Hydroxypimeloyl-[acp] methyl ester + NADP+ (R10120, EC 1.1.1.100). Catalysed by 3-oxoacyl-[acyl-carrier protein] reductase: Fsol_00025.
(8) 3-Hydroxypimeloyl-[acp] methyl ester <=> Enoylpimeloyl-[acp] methyl ester. 3-Hydroxypimeloyl-[acp] methyl ester <=> Enoylpimeloyl-[acp] methyl ester + H2O (R10121, EC 4.2.1.59). Catalysed by 3-hydroxyacyl-[acyl-carrier-protein] dehydratase: Fsol_00465.
(9) Enoylpimeloyl-[acp] methyl ester <=> Pimeloyl-[acyl-carrier protein] methyl ester. Enoylpimeloyl-[acp] methyl ester + NADPH + H+ <=> Pimeloyl-[acyl-carrier protein] methyl ester + NADP+ (R10122, EC 1.3.1.10). Catalysed by enoyl-[acyl-carrier protein] reductase I: Fsol_00720.
(10) Pimeloyl-[acyl-carrier protein] methyl ester <=> Pimeloyl-[acyl-carrier protein]. Reaction R09725. No gene is listed for this step.

[Reductive pentose phosphate cycle (Calvin cycle) (module M00165, partly present)]
(1) CO2 + D-Ribulose 1,5-bisphosphate <=> 3-Phospho-D-glycerate. Reaction R00024. No gene is listed for this step.
(2) 3-Phospho-D-glycerate <=> 3-Phospho-D-glyceroyl phosphate. ATP + 3-Phospho-D-glycerate <=> ADP + 3-Phospho-D-glyceroyl phosphate (R01512, EC 2.7.2.3). Catalysed by phosphoglycerate kinase: Fsol_00498.
(3) 3-Phospho-D-glyceroyl phosphate <=> D-Glyceraldehyde 3-phosphate. D-Glyceraldehyde 3-phosphate + Orthophosphate + NAD+ <=> 3-Phospho-D-glyceroyl phosphate + NADH + H+ (R01061, EC 1.2.1.12). Catalysed by glyceraldehyde 3-phosphate dehydrogenase (phosphorylating): Fsol_00671.
(4) D-Glyceraldehyde 3-phosphate <=> Glycerone phosphate (R01015, EC 5.3.1.1). Catalysed by triosephosphate isomerase (TIM): Fsol_00663.
(5) D-Glyceraldehyde 3-phosphate + Glycerone phosphate <=> D-Fructose 1,6-bisphosphate. D-Fructose 1,6-bisphosphate <=> Glycerone phosphate + D-Glyceraldehyde 3-phosphate (R01068, EC 4.1.2.13). Catalysed by fructose-bisphosphate aldolase, class I: Fsol_00290.
(6) D-Fructose 1,6-bisphosphate <=> D-Fructose 6-phosphate. D-Fructose 1,6-bisphosphate + H2O <=> D-Fructose 6-phosphate + Orthophosphate (R00762, EC 3.1.3.11). Catalysed by fructose-1,6-bisphosphatase II / sedoheptulose-1,7-bisphosphatase: Fsol_00355.
(7) D-Fructose 6-phosphate + D-Glyceraldehyde 3-phosphate <=> D-Erythrose 4-phosphate + D-Xylulose 5-phosphate. Reaction R01067. No gene is listed for this step.
(8) D-Erythrose 4-phosphate + Glycerone phosphate <=> Sedoheptulose 1,7-bisphosphate. Sedoheptulose 1,7-bisphosphate <=> Glycerone phosphate + D-Erythrose 4-phosphate (R01829, EC 4.1.2.13). Catalysed by fructose-bisphosphate aldolase, class I: Fsol_00290.
(9) From the product of step 7: D-Erythrose 4-phosphate + D-Fructose 6-phosphate <=> Sedoheptulose 7-phosphate + D-Glyceraldehyde 3-phosphate. Reaction R08575. No gene is listed for this step.
(10) From the product of step 8: Sedoheptulose 1,7-bisphosphate <=> Sedoheptulose 7-phosphate. Sedoheptulose 1,7-bisphosphate + H2O <=> Sedoheptulose 7-phosphate + Orthophosphate (R01845, EC 3.1.3.11, 3.1.3.37). Catalysed by fructose-1,6-bisphosphatase II / sedoheptulose-1,7-bisphosphatase: Fsol_00355.
(11) Sedoheptulose 7-phosphate + D-Glyceraldehyde 3-phosphate <=> D-Ribose 5-phosphate + D-Xylulose 5-phosphate. Reaction R01641. No gene is listed for this step.
(12) D-Ribose 5-phosphate <=> D-Ribulose 5-phosphate (R01056, EC 5.3.1.6). Catalysed by ribose 5-phosphate isomerase B: Fsol_00516.
(13) From the product of step 11: D-Xylulose 5-phosphate <=> D-Ribulose 5-phosphate. Reaction R01529. No gene is listed for this step.
(14) D-Ribulose 5-phosphate <=> D-Ribulose 1,5-bisphosphate. Reaction R01523. No gene is listed for this step.

[Gluconeogenesis, oxaloacetate => fructose-6P (module M00003, partly present)]
(1) Oxaloacetate <=> Phosphoenolpyruvate. Reaction R00431 or R00726 or R00341. No gene is listed for this step.
(2) Phosphoenolpyruvate <=> 2-Phospho-D-glycerate. 2-Phospho-D-glycerate <=> Phosphoenolpyruvate + H2O (R00658, EC 4.2.1.11). Catalysed by enolase 1/2/3: Fsol_00135.
(3) 2-Phospho-D-glycerate <=> 3-Phospho-D-glycerate (R01518, EC 5.4.2.12). Catalysed by 2,3-bisphosphoglycerate-independent phosphoglycerate mutase: Fsol_00739.
(4) 3-Phospho-D-glycerate <=> 3-Phospho-D-glyceroyl phosphate. Reaction R01512 (Fsol_00498), as in step 2 of module M00165.
(5) 3-Phospho-D-glyceroyl phosphate <=> D-Glyceraldehyde 3-phosphate. Reaction R01061 (Fsol_00671), as in step 3 of module M00165.
(6) D-Glyceraldehyde 3-phosphate <=> Glycerone phosphate. Reaction R01015 (Fsol_00663), as in step 4 of module M00165.
(7) Glycerone phosphate + D-Glyceraldehyde 3-phosphate <=> D-Fructose 1,6-bisphosphate. Reaction R01068 (Fsol_00290), as in step 5 of module M00165.
(8) D-Fructose 1,6-bisphosphate <=> D-Fructose 6-phosphate. Reaction R00762 (Fsol_00355), as in step 6 of module M00165.

[C5 isoprenoid biosynthesis, non-mevalonate pathway (module M00096, partly present)]
(1) D-Glyceraldehyde 3-phosphate + Pyruvate <=> 1-Deoxy-D-xylulose 5-phosphate. Reaction R05636. No gene is listed for this step.
(2) 1-Deoxy-D-xylulose 5-phosphate <=> 2-C-Methyl-D-erythritol 4-phosphate. 2-C-Methyl-D-erythritol 4-phosphate + NADP+ <=> 1-Deoxy-D-xylulose 5-phosphate + NADPH + H+ (R05688, EC 1.1.1.267). Catalysed by 1-deoxy-D-xylulose-5-phosphate reductoisomerase: Fsol_00156.
(3) 2-C-Methyl-D-erythritol 4-phosphate <=> 4-(Cytidine 5'-diphospho)-2-C-methyl-D-erythritol. 2-C-Methyl-D-erythritol 4-phosphate + CTP <=> 4-(Cytidine 5'-diphospho)-2-C-methyl-D-erythritol + Diphosphate (R05633, EC 2.7.7.60). Catalysed by 2-C-methyl-D-erythritol 4-phosphate cytidylyltransferase / 2-C-methyl-D-erythritol 2,4-cyclodiphosphate synthase: Fsol_00087.
(4) 4-(Cytidine 5'-diphospho)-2-C-methyl-D-erythritol <=> 2-Phospho-4-(cytidine 5'-diphospho)-2-C-methyl-D-erythritol. 4-(Cytidine 5'-diphospho)-2-C-methyl-D-erythritol + ATP <=> 2-Phospho-4-(cytidine 5'-diphospho)-2-C-methyl-D-erythritol + ADP (R05634, EC 2.7.1.148). Catalysed by 4-diphosphocytidyl-2-C-methyl-D-erythritol kinase: Fsol_00101.
(5) 2-Phospho-4-(cytidine 5'-diphospho)-2-C-methyl-D-erythritol <=> 2-C-Methyl-D-erythritol 2,4-cyclodiphosphate. 2-Phospho-4-(cytidine 5'-diphospho)-2-C-methyl-D-erythritol <=> 2-C-Methyl-D-erythritol 2,4-cyclodiphosphate + CMP (R05637, EC 4.6.1.12). Catalysed by 2-C-methyl-D-erythritol 4-phosphate cytidylyltransferase / 2-C-methyl-D-erythritol 2,4-cyclodiphosphate synthase: Fsol_00087.
(6) 2-C-Methyl-D-erythritol 2,4-cyclodiphosphate <=> 1-Hydroxy-2-methyl-2-butenyl 4-diphosphate. 2-C-Methyl-D-erythritol 2,4-cyclodiphosphate + 2 Reduced ferredoxin <=> 1-Hydroxy-2-methyl-2-butenyl 4-diphosphate + H2O + 2 Oxidized ferredoxin (R08689, EC 1.17.7.1). Catalysed by (E)-4-hydroxy-3-methylbut-2-enyl-diphosphate synthase: Fsol_00750. Alternatively: 1-Hydroxy-2-methyl-2-butenyl 4-diphosphate + H2O + Oxidized flavodoxin <=> 2-C-Methyl-D-erythritol 2,4-cyclodiphosphate + Reduced flavodoxin (R10859, EC 1.17.7.3). Catalysed by (E)-4-hydroxy-3-methylbut-2-enyl-diphosphate synthase: Fsol_00750.
(7) 1-Hydroxy-2-methyl-2-butenyl 4-diphosphate <=> Isopentenyl diphosphate. 1-Hydroxy-2-methyl-2-butenyl 4-diphosphate + 2 Reduced ferredoxin + 2 H+ <=> Isopentenyl diphosphate + 2 Oxidized ferredoxin + H2O (R05884, EC 1.17.7.4). Catalysed by 4-hydroxy-3-methylbut-2-en-1-yl diphosphate reductase: Fsol_00119.
(8) Isopentenyl diphosphate <=> Dimethylallyl diphosphate. Reaction R01123. No gene is listed for this step.

[Ubiquinone biosynthesis, prokaryotes, chorismate (+ polyprenyl-PP) => ubiquinol (module M00117, partly present)]
(1) Chorismate <=> 4-Hydroxybenzoate. Reaction R01302. No gene is listed for this step.
(2) 4-Hydroxybenzoate + all-trans-Polyprenyl diphosphate <=> 4-Hydroxy-3-polyprenylbenzoate. all-trans-Polyprenyl diphosphate + 4-Hydroxybenzoate <=> 4-Hydroxy-3-polyprenylbenzoate + Diphosphate (R05000, EC 2.5.1.39). Catalysed by 4-hydroxybenzoate polyprenyltransferase: Fsol_00426.
